355276.3 (emmamglass/PATHGENN): Tyrosine metabolism
Organism: Leptospira borgpetersenii serovar Hardjo-bovis str. L550
10 reactions and 11 genes.
The model file names no subsystems; reactions are grouped by the subsystem or pathway that their identifiers have in BiGG, VMH, KEGG or MetaCyc, so a group may be only a fragment of its pathway.
The model names genes by KEGG entries, such as lbl:LBL_2744. These are probably homologs, not this organism's own genes.

reaction | equation | compartment | EC | gene rule | PMID
rxn01494_c: 3,4-Dihydroxy-L-Phenylalanine:Oxygen 4,5-Oxidoreductase (Recyclizing) | L-Dopa + O2 => 4-(L-Alanin-3-yl)-2-hydroxy-cis,cis-muconate 6-semialdehyde + H+ | cytosol | 1.13.11.-, 1.13.11.29 | lbl:LBL_2744 | -
rxn21212_c: Adrenaline Oxidase | L-Adrenaline + H2O + O2 => H2O2 + Methanamine + 3,4-Dihydroxymandelaldehyde | cytosol | 1.4.3.4 | cthe:Chro_2389 or pgs:CPT03_09920 | -
rxn38318_c: 3,4-Dihydroxyphenylglycolaldehyde Reductase | 3,4-Dihydroxymandelaldehyde + NADH + H+ <=> 3,4-Dihydroxyphenylethyleneglycol + NAD | cytosol | 1.1.1.1 | amo:Anamo_1314 or lbj:LBJ_2359 or lil:LA_0325 or caby:Cabys_569 or tpe:Tpen_1516 or bxe:Bxe_C1266 or npu:Npun_F2137 | -
rxn21214_c: Normetanephrine Oxidase | L-Normetanephrine + H2O + O2 => 3-Methoxy-4-hydroxyphenylglycolaldehyde + NH3 + H2O2 | cytosol | 1.4.3.4 | cthe:Chro_2389 or pgs:CPT03_09920 | -
rxn27000_c: 4-(2-Aminoethyl)-1,2-benzenediol:oxygen | Dopamine + H2O + O2 => Protocatechuatealdehyde + NH3 + H2O2 | cytosol | 1.4.3.21, 1.4.3.4, 1.4.3.6 | cthe:Chro_2389 or pgs:CPT03_09920 | -
rxn01715_c: Tyramine:oxygen oxidoreductase(deaminating)(flavin-containing) | Tyramine + H2O + O2 => 4-Hydroxyphenylacetaldehyde + NH3 + H2O2 | cytosol | 1.4.3.21, 1.4.3.4, 1.4.3.6 | cthe:Chro_2389 or pgs:CPT03_09920 | -
rxn21216_c: Metanephrine Oxidase | L-Metanephrine + H2O + O2 => H2O2 + Methanamine + 3-Methoxy-4-hydroxyphenylglycolaldehyde | cytosol | 1.4.3.4 | cthe:Chro_2389 or pgs:CPT03_09920 | -
rxn03342_c: 3-Methoxytyramine:Oxygen Oxidoreductase (Deaminating) (Copper-Containing) | 3-Methoxytyramine + H2O + O2 => 3-Methoxy-4-hydroxyphenylacetaldehyde + NH3 + H2O2 | cytosol | 1.4.3.4 | cthe:Chro_2389 or pgs:CPT03_09920 | -
rxn21211_c: Noradrenaline Oxidase | Arterenol + H2O + O2 => NH3 + H2O2 + 3,4-Dihydroxymandelaldehyde | cytosol | 1.4.3.4 | cthe:Chro_2389 or pgs:CPT03_09920 | -
rxn01203_c: rxn01203 | Pyruvate + 4-Oxobutanoate <=> 2,4-Dihydroxyhept-2-enedioate | cytosol | 4.1.2.- | mvz:myaer102_12110 | -